Inositol phosphate metabolism in Yersinia pestis (strain D106004)
Subsystem of Path2Models BMID000000140870, a genome-scale metabolic model of Yersinia pestis (strain D106004). It holds 13 reactions and 10 genes.
The model assigns no subsystems; reactions are grouped by the KEGG pathway of their KEGG reaction, so a group may be only a fragment of its pathway. Arrows are two-way because the pipeline did not curate directions.

1. D-glyceraldehyde-3-phosphate aldose-ketose-isomerase (MNXR5115_i), EC 5.3.1.1
   glycerone phosphate <-> D-glyceraldehyde 3-phosphate  (intracellular)
   Genes: YPD4_0079

2. 1D-myo-Inositol 3-phosphate phosphohydrolase (MNXR3546_i), EC 3.1.3.25
   H2O + 1D-myo-inositol 3-phosphate(2-) <-> myo-inositol + phosphate  (intracellular)
   Genes: YPD4_2280

3. myo-Inositol:NAD+ 2-oxidoreductase (MNXR3109_i), EC 1.1.1.18
   H(+) + NADH(2-) + 2,4,6/3,5-pentahydroxycyclohexanone <-> myo-inositol + NAD(+)  (intracellular)
   Genes: YPD4_2436 or YPD4_2437

4. 1D-myo-Inositol 4-phosphate phosphohydrolase (MNXR3547_i), EC 3.1.3.25
   H2O + 1D-myo-inositol 4-phosphate(2-) <-> myo-inositol + phosphate  (intracellular)
   Genes: YPD4_2280

5. 1D-myo-Inositol 1-phosphate phosphohydrolase (MNXR3542_i), EC 3.1.3.25
   H2O + 1D-myo-inositol 1-phosphate(2-) <-> myo-inositol + phosphate  (intracellular)
   Genes: YPD4_2280

6. 3-Oxopropanoate:NAD+ oxidoreductase (decarboxylating, CoA-acetylating) (MNXR3607_i), EC 1.2.1.-, 1.2.1.18, 1.2.1.27
   CoA + 3-oxopropanoate + NAD(+) <-> NADH(2-) + CO(2) + acetyl-CoA(4-)  (intracellular)
   Genes: YPD4_2439

7. 3-Oxopropanoate:NADP+ oxidoreductase (decarboxylating, CoA-acetylating) (MNXR5704_i), EC 1.2.1.-, 1.2.1.18
   CO(2) + acetyl-CoA(4-) + NADPH <-> CoA + 3-oxopropanoate + NADP(+)  (intracellular)
   Genes: YPD4_2439

8. D-chiro-inositol:NAD+ oxidoreductase (MNXR36685_i), EC 1.1.1.18, 1.1.1.n6
   H(+) + NADH(2-) + 2D-2,3,5/4,6-pentahydroxycyclohexanone <-> 1D-chiro-inositol + NAD(+)  (intracellular)
   Genes: YPD4_2436 or YPD4_2437

9. myo-inositol-hexakisphosphate 4-phosphohydrolase (MNXR6331_i), EC 3.1.3.26, 3.1.3.62
   H2O + 1D-myo-inositol hexakisphosphate <-> 1D-myo-inositol 1,2,3,5,6-pentakisphosphate(10-) + phosphate  (intracellular)
   Genes: YPD4_2087

10. 2,4,6/3,5-Pentahydroxycyclohexanone hydro-lyase (MNXR57735_i), EC 4.2.1.44
   H(+) + 3D-3,5/4-trihydroxycyclohexane-1,2-dione + H2O <-> 2,4,6/3,5-pentahydroxycyclohexanone  (intracellular)
   Genes: YPD4_2430

11. 3D-(3,5/4)-Trihydroxycyclohexane-1,2-dione acylhydrolase (decyclizing) (MNXR60863_i), EC 3.7.1.-, 3.7.1.n2
   H(+) + 3D-3,5/4-trihydroxycyclohexane-1,2-dione + H2O <-> H(+) + 5-deoxy-D-glucuronate  (intracellular)
   Genes: YPD4_2438

12. 5-Deoxy-glucuranate isomerase (MNXR18179_i), EC 5.3.1.-, 5.3.1.n1
   5-dehydro-2-deoxy-D-gluconate <-> 5-deoxy-D-glucuronate  (intracellular)
   Genes: YPD4_2429

13. ATP:5-dehydro-2-deoxy-D-gluconate 6-phosphotransferase (MNXR8291_i), EC 2.7.1.92
   H(+) + 6-phosphonato-5-dehydro-2-deoxy-D-gluconate(3-) + ADP <-> 5-dehydro-2-deoxy-D-gluconate + ATP  (intracellular)
   Genes: YPD4_2431